AGORA2 Escherichia coli DEC10D: Purine synthesis
Organism: Escherichia coli DEC10D
13 reactions and 13 genes.

1. adenylsuccinate lyase, EC 4.3.2.2
   N6-(1,2-Dicarboxyethyl)-AMP <-> AMP + Fumarate  (cytosol)
   Genes: (BE96_RS07965 or WP_000423729.1) or (WP_000423729.1 or BE96_RS07965)

2. adenylosuccinate lyase, EC 4.3.2.2
   (S)-2-[5-Amino-1-(5-phospho-D-ribosyl)imidazole-4-carboxamido]succinate <-> 5-Amino-1-(5-Phospho-D-ribosyl)imidazole-4-carboxamide + Fumarate  (cytosol)
   Genes: (BE96_RS07965 or WP_000423729.1) or (WP_000423729.1 or BE96_RS07965)

3. Phosphoribosylaminoimidazolecarboxamide Formyltransferase, EC 2.1.2.3
   10-Formyltetrahydrofolate + 5-Amino-1-(5-Phospho-D-ribosyl)imidazole-4-carboxamide <-> 5-Formamido-1-(5-phospho-D-ribosyl)imidazole-4-carboxamide + 5,6,7,8-Tetrahydrofolate  (cytosol)
   Genes: 868183.3.4253_12.peg

4. IMP Cyclohydrolase, EC 2.1.2.3, 3.5.4.10
   Water + IMP <-> 5-Formamido-1-(5-phospho-D-ribosyl)imidazole-4-carboxamide  (cytosol)
   Genes: 868183.3.4253_12.peg

5. Glutamine Phosphoribosyldiphosphate Amidotransferase, EC 2.4.2.14
   L-glutamine + Water + 5-Phospho-alpha-D-ribose 1-diphosphate -> L-glutamate + Diphosphate + 5-Phospho-beta-D-ribosylamine  (cytosol)
   Genes: 868183.3.3109.peg

6. phosphoribosylglycinamide synthetase, EC 6.3.4.13
   ATP + Glycine + 5-Phospho-beta-D-ribosylamine -> ADP + N1-(5-Phospho-D-ribosyl)glycinamide + proton + hydrogenphosphate  (cytosol)
   Genes: 868183.3.4254.peg

7. phosphoribosylglycinamide formyltransferase, irreversible, EC 2.1.2.2
   10-Formyltetrahydrofolate + N1-(5-Phospho-D-ribosyl)glycinamide -> N2-Formyl-N1-(5-phospho-D-ribosyl)glycinamide + proton + 5,6,7,8-Tetrahydrofolate  (cytosol)
   Genes: 868183.3.2449_4.peg or 868183.3.3343_3.peg

8. Phosphoribosylformylglycinamidine Synthase, EC 6.3.5.3
   ATP + N2-Formyl-N1-(5-phospho-D-ribosyl)glycinamide + L-glutamine + Water -> ADP + 2-(Formamido)-N1-(5-phospho-D-ribosyl)acetamidine + L-glutamate + proton + hydrogenphosphate  (cytosol)
   Genes: 868183.3.3409_5_6.peg or 868183.3.3409_5_6.peg

9. phosphoribosylaminoimidazole synthase, EC 6.3.3.1
   ATP + 2-(Formamido)-N1-(5-phospho-D-ribosyl)acetamidine -> ADP + 5-amino-1-(5-phospho-D-ribosyl)imidazole + 2 proton + hydrogenphosphate  (cytosol)
   Genes: 868183.3.3342_8.peg

10. Phosphoribosylaminoimidazole carboxylase, EC 4.1.1.21
   5-amino-1-(5-phospho-D-ribosyl)imidazole + ATP + Bicarbonate -> 5-amino-1-(5-phospho-D-ribosyl)imidazole-4-carboxylate + ADP + proton + hydrogenphosphate  (cytosol)
   Genes: 868183.3.564_9.peg

11. phosphoribosylaminoimidazolesuccinocarboxamide synthase, EC 6.3.2.6
   5-amino-1-(5-phospho-D-ribosyl)imidazole-4-carboxylate + L-aspartate + ATP -> (S)-2-[5-Amino-1-(5-phospho-D-ribosyl)imidazole-4-carboxamido]succinate + ADP + proton + hydrogenphosphate  (cytosol)
   Genes: 868183.3.3316_10.peg

12. GAR transformylase-T, EC 2.1.2.-
   ATP + Formate + N1-(5-Phospho-D-ribosyl)glycinamide -> ADP + N2-Formyl-N1-(5-phospho-D-ribosyl)glycinamide + proton + hydrogenphosphate  (cytosol)
   Genes: BE96_RS12245

13. Insosine Kinase, EC 2.7.1.73
   ATP + Inosine -> ADP + proton + IMP  (cytosol)
   Genes: BE96_RS02640

Genes: BE96_RS07965, WP_000423729.1, 868183.3.4253_12.peg, 868183.3.564_9.peg, 868183.3.2449_4.peg, 868183.3.3343_3.peg, BE96_RS12245, 868183.3.3109.peg, BE96_RS02640, 868183.3.4254.peg, 868183.3.3342_8.peg, 868183.3.3316_10.peg, 868183.3.3409_5_6.peg